Cardiolipin Biosynthesis CL(15:0/17:0/i-17:0/a-25:0) (SMP0205060)

Organism: Homo sapiens
Category: Metabolite Pathway / Metabolic

Summary:
Cardiolipin (CL) is an important component of the inner mitochondrial membrane where it constitutes about 20% of the total lipid composition. It is essential for the optimal function of numerous enzymes that are involved in mitochondrial energy metabolism (Wikipedia). Cardiolipin biosynthesis occurs mainly in the mitochondria, but there also exists an alternative synthesis route for CDP-diacylglycerol that takes place in the endoplasmic reticulum. This second route may supplement this pathway. All membrane-localized enzymes are coloured dark green in the image. First, dihydroxyacetone phosphate (or glycerone phosphate) from glycolysis is used by the cytosolic enzyme glycerol-3-phosphate dehydrogenase [NAD(+)] to synthesize sn-glycerol 3-phosphate. Second, the mitochondrial outer membrane enzyme glycerol-3-phosphate acyltransferase esterifies an acyl-group to the sn-1 position of sn-glycerol 3-phosphate to form 1-acyl-sn-glycerol 3-phosphate (lysophosphatidic acid or LPA). Third, the enzyme 1-acyl-sn-glycerol-3-phosphate acyltransferase converts LPA into phosphatidic acid (PA or 1,2-diacyl-sn-glycerol 3-phosphate) by esterifying an acyl-group to the sn-2 position of the glycerol backbone. PA is then transferred to the inner mitochondrial membrane to continue cardiolipin synthesis. Fourth, magnesium-dependent phosphatidate cytidylyltransferase catalyzes the conversion of PA into CDP-diacylglycerol. Fifth, CDP-diacylglycerol--glycerol-3-phosphate 3-phosphatidyltransferase synthesizes phosphatidylglycerophosphate (PGP). Sixth, phosphatidylglycerophosphatase and protein-tyrosine phosphatase dephosphorylates PGP to form phosphatidylglycerol (PG). Last, cardiolipin synthase catalyzes the synthesis of cardiolipin by transferring a phosphatidyl group from a second CDP-diacylglycerol to PG. It requires a divalent metal cation cofactor.

Proteins:
Glycerol-3-phosphate dehydrogenase [NAD(+)], cytoplasmic (GPD1, P21695); 1-Acyl-sn-glycerol-3-phosphate acyltransferase epsilon (AGPAT5, Q9NUQ2); Phosphatidate cytidylyltransferase 2 (CDS2, O95674); CDP-diacylglycerol--glycerol-3-phosphate 3-phosphatidyltransferase, mitochondrial (PGS1, Q32NB8); Phosphatidylglycerophosphatase and protein-tyrosine phosphatase 1 (PTPMT1, Q8WUK0); Cardiolipin synthase (CRLS1, Q9UJA2); Glycerol-3-phosphate acyltransferase

Genes in the diagram:
GPAM

Metabolites:
CDP-DG(i-17:0/a-25:0); Coenzyme A; Cytidine monophosphate; Cytidine triphosphate; Dihydroxyacetone phosphate; Glycerol 3-phosphate; Heptadecanoyl-CoA; Hydrogen Ion; LysoPA(15:0/0:0); NAD; NADH; Pentadecanoyl-CoA; PG(16:0/16:0); Phosphate; Pyrophosphate; Water

Reactions among these elements:
1. Dihydroxyacetone phosphate + NADH => Glycerol 3-phosphate + NAD; catalyst: Glycerol-3-phosphate dehydrogenase [NAD(+)], cytoplasmic (GPD1)
2. Pentadecanoyl-CoA + Glycerol 3-phosphate => Coenzyme A + LysoPA(15:0/0:0); catalyst: Glycerol-3-phosphate acyltransferase (GPAM), glycerol-3-phosphate acyltransferase

References:
PMID 16678169, PMID 21173190, PMID 22409430, PMID 16460752, PMID 24549054, PMID 7772607, PMID 14702039, PMID 17974005